Generated from BioCyc Pathway/Genome Database (bernardnguyen/RetSynth): ribose phosphorylation
Organism: an organism or community that the file does not name
3 reactions and 2 genes.

1. ATP:D-ribose 5-phosphotransferase, EC 2.7.1.15
   alpha-D-ribofuranose + ATP → alpha-D-ribose 5-phosphate + ADP + H+  (CCO-CYTOSOL)
   Genes: b3752

2. ribose pyranase, EC 5.4.99.62
   beta-D-ribopyranose ⇌ beta-D-ribofuranose  (CCO-CYTOSOL)
   Genes: b3748

3. RXN-14904
   alpha-D-ribofuranose ⇌ beta-D-ribofuranose  (CCO-CYTOSOL)

Genes: b3752, b3748